Cardiolipin Biosynthesis CL(18:3(9Z,12Z,15Z)/20:4(5Z,8Z,11Z,14Z)/20:4(5Z,8Z,11Z,14Z)/20:4(8Z,11Z,14Z,17Z)) (SMP0099900, PW100923)

Organism: Drosophila melanogaster
Category: Metabolic

Reactions
1. NADH + Dihydroxyacetone phosphate + Hydrogen Ion => NAD + Glycerol 3-phosphate; catalyst: Glycerol-3-phosphate dehydrogenase [NAD(+)], cytoplasmic (Gpdh)
2. alpha-Linolenoyl-CoA + Glycerol 3-phosphate => Coenzyme A + LPA(18:3(9Z,12Z,15Z)/0:0); catalyst: BcDNA.GH07066 (mino)
3. Arachidonyl-CoA + LPA(18:3(9Z,12Z,15Z)/0:0) => Coenzyme A + PA(18:3(9Z,12Z,15Z)/20:4(5Z,8Z,11Z,14Z)); catalyst: 1-acyl-sn-glycerol-3-phosphate acyltransferase (Agpat1)
4. Transport: PA(18:3(9Z,12Z,15Z)/20:4(5Z,8Z,11Z,14Z)) [Mitochondrial Outer Membrane] => PA(18:3(9Z,12Z,15Z)/20:4(5Z,8Z,11Z,14Z)) [Mitochondrial Inner Membrane]
5. Cytidine triphosphate + PA(18:3(9Z,12Z,15Z)/20:4(5Z,8Z,11Z,14Z)) => CDP-DG(18:3(9Z,12Z,15Z)/20:4(5Z,8Z,11Z,14Z)) + Pyrophosphate; catalyst: Phosphatidate cytidylyltransferase (CdsA-RA); EC 2.7.7.41
6. CDP-DG(18:3(9Z,12Z,15Z)/20:4(5Z,8Z,11Z,14Z)) + Glycerol 3-phosphate => Cytidine monophosphate + PGP(18:3(9Z,12Z,15Z)/20:4(5Z,8Z,11Z,14Z)); catalyst: CDP-diacylglycerol--glycerol-3-phosphate 3-phosphatidyltransferase (PL D); EC 2.7.8.5
7. PGP(18:3(9Z,12Z,15Z)/20:4(5Z,8Z,11Z,14Z)) + Water => PG(18:3(9Z,12Z,15Z)/20:4(5Z,8Z,11Z,14Z)) + Phosphate; catalyst: Phosphatidylglycerophosphatase and protein-tyrosine phosphatase 1 (PTPMT1)
8. PG(18:3(9Z,12Z,15Z)/20:4(5Z,8Z,11Z,14Z)) + CDP-DG(20:4(5Z,8Z,11Z,14Z)/20:4(8Z,11Z,14Z,17Z)) => Cytidine monophosphate + CL(18:3(9Z,12Z,15Z)/20:4(5Z,8Z,11Z,14Z)/20:4(5Z,8Z,11Z,14Z)/20:4(8Z,11Z,14Z,17Z)); catalyst: Probable cardiolipin synthase (CMP-forming) (CLS)

Linked pathways
Glycolysis via Dihydroxyacetone phosphate

Proteins
Phosphatidate cytidylyltransferase (CdsA-RA, B6IDT4); BcDNA.GH07066 (mino, Q9Y137); 1-acyl-sn-glycerol-3-phosphate acyltransferase (Agpat1, Q9VYJ4); Glycerol-3-phosphate dehydrogenase [NAD(+)], cytoplasmic (Gpdh, Q9VML0); CDP-diacylglycerol--glycerol-3-phosphate 3-phosphatidyltransferase (PL D, Q9VE36); Phosphatidylglycerophosphatase and protein-tyrosine phosphatase 1 (PTPMT1, Q9VCI6); Probable cardiolipin synthase (CMP-forming) (CLS, Q9VBN4)

Metabolites
Arachidonyl-CoA; CDP-DG(18:3(9Z,12Z,15Z)/20:4(5Z,8Z,11Z,14Z)); CDP-DG(20:4(5Z,8Z,11Z,14Z)/20:4(8Z,11Z,14Z,17Z)); CL(18:3(9Z,12Z,15Z)/20:4(5Z,8Z,11Z,14Z)/20:4(5Z,8Z,11Z,14Z)/20:4(8Z,11Z,14Z,17Z)); Coenzyme A; Cytidine monophosphate; Cytidine triphosphate; Dihydroxyacetone phosphate; Glycerol 3-phosphate; Hydrogen Ion; LPA(18:3(9Z,12Z,15Z)/0:0); NAD; NADH; PA(18:3(9Z,12Z,15Z)/20:4(5Z,8Z,11Z,14Z)); PG(18:3(9Z,12Z,15Z)/20:4(5Z,8Z,11Z,14Z)); PGP(18:3(9Z,12Z,15Z)/20:4(5Z,8Z,11Z,14Z)); Phosphate; Pyrophosphate; Water; alpha-Linolenoyl-CoA

Description
Cardiolipin (CL) is an important component of the inner mitochondrial membrane where it constitutes about 20% of the total lipid composition. It is essential for the optimal function of numerous enzymes that are involved in mitochondrial energy metabolism (Wikipedia). Cardiolipin biosynthesis occurs mainly in the mitochondria, but there also exists an alternative synthesis route for CDP-diacylglycerol that takes place in the endoplasmic reticulum. This second route may supplement this pathway. All membrane-localized enzymes are coloured dark green in the image. First, dihydroxyacetone phosphate (or glycerone phosphate) from glycolysis is used by the cytosolic enzyme glycerol-3-phosphate dehydrogenase [NAD(+)] to synthesize sn-glycerol 3-phosphate. Second, the mitochondrial outer membrane enzyme glycerol-3-phosphate acyltransferase esterifies an acyl-group to the sn-1 position of sn-glycerol 3-phosphate to form 1-acyl-sn-glycerol 3-phosphate (lysophosphatidic acid or LPA). Third, the enzyme 1-acyl-sn-glycerol-3-phosphate acyltransferase converts LPA into phosphatidic acid (PA or 1,2-diacyl-sn-glycerol 3-phosphate) by esterifying an acyl-group to the sn-2 position of the glycerol backbone. PA is then transferred to the inner mitochondrial membrane to continue cardiolipin synthesis. Fourth, magnesium-dependent phosphatidate cytidylyltransferase catalyzes the conversion of PA into CDP-diacylglycerol. Fifth, CDP-diacylglycerol--glycerol-3-phosphate 3-phosphatidyltransferase synthesizes phosphatidylglycerophosphate (PGP). Sixth, phosphatidylglycerophosphatase and protein-tyrosine phosphatase dephosphorylates PGP to form phosphatidylglycerol (PG). Last, cardiolipin synthase catalyzes the synthesis of cardiolipin by transferring a phosphatidyl group from a second CDP-diacylglycerol to PG. It requires a divalent metal cation cofactor.